KBase model GCF_000233775.1: Citrate cycle (TCA cycle)
Organism: Thermovirga lienii DSM 17291
6 reactions and 5 genes.
The model file names no subsystems; reactions are grouped by the subsystem or pathway that their identifiers have in BiGG, VMH, KEGG or MetaCyc, so a group may be only a fragment of its pathway.

- L-Malate ⇌ H2O + Fumarate in the cytosol. (S)-malate hydro-lyase (fumarate-forming) (EC 4.2.1.2), encoded by TLIE_RS01985 and TLIE_RS01990.
- NADP + Isocitrate ⇌ NADPH + H+ + Oxalosuccinate in the cytosol. Isocitrate:NADP+ oxidoreductase (decarboxylating) (EC 1.1.1.42), encoded by TLIE_RS08660.
- H+ + Oxalosuccinate → CO2 + 2-Oxoglutarate in the cytosol. oxalosuccinate carboxy-lyase (2-oxoglutarate-forming) (EC 1.1.1.42, 4.1.1.-), encoded by TLIE_RS08660.
- Isocitrate ⇌ H2O + cis-Aconitate in the cytosol. isocitrate hydro-lyase (cis-aconitate-forming) (EC 4.2.1.3), encoded by TLIE_RS08655.
- Citrate ⇌ H2O + cis-Aconitate in the cytosol. citrate hydro-lyase (cis-aconitate-forming) (EC 4.2.1.3, 4.2.1.4), encoded by TLIE_RS08655.
- H2O + Acetyl-CoA + Oxaloacetate → CoA + H+ + Citrate in the cytosol. acetyl-CoA:oxaloacetate C-acetyltransferase (thioester-hydrolysing) (EC 2.3.3.1, 2.3.3.16, 2.3.3.3), encoded by TLIE_RS01260.